Pathway: beta-Lactam resistance - Cobetia sp. 4B
KEGG pathway cobb01501
Organism: Cobetia sp. 4B (Prokaryotes > Bacteria > other Gammaproteobacteria > Cobetia)
Genes are placed on KEGG's reference pathway by orthology. The organism may not use every step.
Class: Human Diseases > Drug resistance: antimicrobial

The beta-lactam antibiotics are the most widely used group of antibiotics, which exert their effect by interfering with the structural crosslinking of peptidoglycans in bacterial cell walls. Over the past decades, a rapid increase in the number of beta-lactam-resistant clinical isolates is observed. Bacterial resistance to beta-lactam antibiotics can be achieved by any of the following strategies: producing inactivating enzymes called beta-lactamases, altering the beta-lactam targets of penicillin-binding proteins (PBPs), reducing transport of beta-lactams into the periplasmic space via changes in porins, and using the mechanisms for exclusion of beta-lactams by way of efflux pumps. Resistance may result from intrinsic properties of organisms, through gene mutations, and through plasmid- and transposon-specified genes.

Interactions and regulation (reference wiring, genes placed by orthology):
- Key: -> activation, -| inhibition, => induced expression, =| repressed expression, --- binding, -+- dissociation, ..> indirect effect, -/- lost interaction, ... state change.
- H2O77_13590 [ompF] -> beta-Lactam antibiotics
- beta-Lactam antibiotics -| H2O77_15755 [mrcA]; mrdA; H2O77_03605 [ftsI]; the complex of H2O77_04750 [acrB] + H2O77_04755 [acrA] + H2O77_13400 [tolC]
- beta-Lactam antibiotics -> H2O77_03840 [ampG]; oppB group (oppB, H2O77_16205 [oppA], H2O77_16210 [oppA], H2O77_16220 [oppC], H2O77_16225 [oppF]) (indirect effect)
- oppB group -> nagZ (indirect effect)
- H2O77_03840 [ampG] -> nagZ (indirect effect)
- bla -| beta-Lactam antibiotics
- H2O77_09595 [bla2] -| beta-Lactam antibiotics

Genes:
- H2O77_13590: porin [K09476]
- H2O77_03840: AmpG family muropeptide MFS transporter [K08218]
- nagZ (H2O77_04255): beta-N-acetylhexosaminidase [K01207; EC 3.2.1.52]
- H2O77_16205: peptide ABC transporter substrate-binding protein [K15580]
- H2O77_16210: peptide ABC transporter substrate-binding protein [K15580]
- oppB (H2O77_16215): oligopeptide ABC transporter permease OppB [K15581]
- H2O77_16220: ABC transporter permease subunit [K15582]
- H2O77_16225: ABC transporter ATP-binding protein [K10823, K15583]
- bla (H2O77_07815): class A beta-lactamase [K17836; EC 3.5.2.6]
- H2O77_04755: efflux RND transporter periplasmic adaptor subunit [K03585]
- H2O77_04750: efflux RND transporter permease subunit [K18138]
- H2O77_13400: TolC family outer membrane protein [K12340]
- H2O77_15755: penicillin-binding protein 1A [K05366; EC 2.4.99.28, 3.4.16.4]
- mrdA (H2O77_04140): penicillin-binding protein 2 [K05515; EC 3.4.16.4]
- H2O77_03605: penicillin-binding protein 2 [K03587; EC 3.4.16.4]
- H2O77_09595: MBL fold metallo-hydrolase [K17837; EC 3.5.2.6]
